model_glucose_p_val_ethanol (bioasp/seed2lp): Membrane Lipid Metabolism
Organism: Escherichia coli str. K-12 substr. MG1655
41 reactions and 15 genes.
The model file names no subsystems; reactions are grouped by the subsystem or pathway that their identifiers have in BiGG, VMH, KEGG or MetaCyc, so a group may be only a fragment of its pathway.

reaction | equation | compartment | EC | gene rule | PMID
Acetyl-CoA acyltransferase (hexadecanoyl-CoA), (r) | 3-Oxooctadecanoyl-CoA + Coenzyme A <-> Acetyl-CoA + Palmitoyl-CoA (n-C16:0CoA) | cytosol | - | fadI or fadA | -
Acetyl-CoA C-acetyltransferase | 2 Acetyl-CoA <-> Acetoacetyl-CoA + Coenzyme A | cytosol | 2.3.1.9 | atoB or fadI or fadA | -
3-hydroxyacyl-CoA dehydrogenase (acetoacetyl-CoA) | Acetoacetyl-CoA + H+ + Nicotinamide adenine dinucleotide - reduced <-> (S)-3-Hydroxybutanoyl-CoA + Nicotinamide adenine dinucleotide | cytosol | 1.1.1.35 | fadB or fadJ | -
3-hydroxyacyl-CoA dehydratase (3-hydroxybutanoyl-CoA) | (S)-3-Hydroxybutanoyl-CoA <-> Crotonoyl-CoA + H2O | cytosol | 4.2.1.150, 4.2.1.17, 4.2.1.55 | fadB or fadJ | -
Acyl-CoA dehydrogenase (butanoyl-CoA) | Butanoyl-CoA + Flavin adenine dinucleotide oxidized <-> Crotonoyl-CoA + Flavin adenine dinucleotide reduced | cytosol | 1.3.99.3, 1.3.8.1, 1.3.99.-, 1.3.3.6, 1.3.8.7 | fadE | -
Acetyl-CoA C-acyltransferase (butanoyl-CoA) (r) | Acetyl-CoA + Butanoyl-CoA <-> 3-Oxohexanoyl-CoA + Coenzyme A | cytosol | 2.3.1.9, 2.3.1.16 | fadI or fadA | -
3-hydroxyacyl-CoA dehydrogenase (3-oxohexanoyl-CoA) | 3-Oxohexanoyl-CoA + H+ + Nicotinamide adenine dinucleotide - reduced <-> (S)-3-Hydroxyhexanoyl-CoA + Nicotinamide adenine dinucleotide | cytosol | 1.1.1.35, 1.1.1.211 | fadB or fadJ | -
3-hydroxyacyl-CoA dehydratase (3-hydroxyhexanoyl-CoA) | (S)-3-Hydroxyhexanoyl-CoA <-> H2O + Trans-Hex-2-enoyl-CoA | cytosol | 4.2.1.17, 4.2.1.74 | fadB or fadJ | -
Acyl-CoA dehydrogenase (hexanoyl-CoA) | Flavin adenine dinucleotide oxidized + Hexanoyl-CoA (n-C6:0CoA) <-> Flavin adenine dinucleotide reduced + Trans-Hex-2-enoyl-CoA | cytosol | 1.3.99.3 | fadE | -
Acetyl-CoA C-acyltransferase (hexanoyl-CoA) (r) | Acetyl-CoA + Hexanoyl-CoA (n-C6:0CoA) <-> 3-Oxooctanoyl-CoA + Coenzyme A | cytosol | 2.3.1.9 | fadI or fadA | -
3-hydroxyacyl-CoA dehydrogenase (3-oxooctanoyl-CoA) | 3-Oxooctanoyl-CoA + H+ + Nicotinamide adenine dinucleotide - reduced <-> (S)-3-Hydroxyoctanoyl-CoA + Nicotinamide adenine dinucleotide | cytosol | 1.1.1.35, 1.1.1.211 | fadB or fadJ | -
3-hydroxyacyl-CoA dehydratase (3-hydroxyoctanoyl-CoA) | (S)-3-Hydroxyoctanoyl-CoA <-> H2O + Trans-Oct-2-enoyl-CoA | cytosol | 4.2.1.17, 4.2.1.74 | fadB or fadJ | -
Acyl-CoA dehydrogenase (octanoyl-CoA) | Flavin adenine dinucleotide oxidized + Octanoyl-CoA (n-C8:0CoA) <-> Flavin adenine dinucleotide reduced + Trans-Oct-2-enoyl-CoA | cytosol | 1.3.99.3, 1.3.99.-, 1.3.3.6, 1.3.8.8, 1.3.8.7 | fadE | -
Acetyl-CoA C-acyltransferase (octanoyl-CoA) (r) | Acetyl-CoA + Octanoyl-CoA (n-C8:0CoA) <-> 3-Oxodecanoyl-CoA + Coenzyme A | cytosol | 2.3.1.9, 2.3.1.16 | fadI or fadA | -
3-hydroxyacyl-CoA dehydrogenase (3-oxodecanoyl-CoA) | 3-Oxodecanoyl-CoA + H+ + Nicotinamide adenine dinucleotide - reduced <-> (S)-3-Hydroxydecanoyl-CoA + Nicotinamide adenine dinucleotide | cytosol | 1.1.1.35, 1.1.1.211 | fadB or fadJ | -
3-hydroxyacyl-CoA dehydratase (3-hydroxydecanoyl-CoA) | (S)-3-Hydroxydecanoyl-CoA <-> Trans-Dec-2-enoyl-CoA + H2O | cytosol | 4.2.1.17, 4.2.1.74 | fadB or fadJ | -
Acyl-CoA dehydrogenase (decanoyl-CoA) | Decanoyl-CoA (n-C10:0CoA) + Flavin adenine dinucleotide oxidized <-> Trans-Dec-2-enoyl-CoA + Flavin adenine dinucleotide reduced | cytosol | 1.3.99.3 | fadE | -
Acetyl-CoA C-acyltransferase (decanoyl-CoA) (r) | Acetyl-CoA + Decanoyl-CoA (n-C10:0CoA) <-> 3-Oxododecanoyl-CoA + Coenzyme A | cytosol | 2.3.1.9 | fadI or fadA | -
3-hydroxyacyl-CoA dehydrogenase (3-oxododecanoyl-CoA) | 3-Oxododecanoyl-CoA + H+ + Nicotinamide adenine dinucleotide - reduced <-> (S)-3-Hydroxydodecanoyl-CoA + Nicotinamide adenine dinucleotide | cytosol | 1.1.1.35, 1.1.1.211 | fadB or fadJ | -
3-hydroxyacyl-CoA dehydratase (3-hydroxydodecanoyl-CoA) | (S)-3-Hydroxydodecanoyl-CoA <-> Trans-Dodec-2-enoyl-CoA + H2O | cytosol | 4.2.1.17, 4.2.1.74 | fadB or fadJ | -
Acyl-CoA dehydrogenase (dodecanoyl-CoA) | Dodecanoyl-CoA (n-C12:0CoA) + Flavin adenine dinucleotide oxidized <-> Trans-Dodec-2-enoyl-CoA + Flavin adenine dinucleotide reduced | cytosol | 1.3.99.3, 1.3.99.-, 1.3.3.6, 1.3.8.8, 1.3.8.7 | fadE | -
Acetyl-CoA C-acyltransferase (dodecanoyl-CoA) (r) | Acetyl-CoA + Dodecanoyl-CoA (n-C12:0CoA) <-> 3-Oxotetradecanoyl-CoA + Coenzyme A | cytosol | 2.3.1.9, 2.3.1.16 | fadI or fadA | -
3-hydroxyacyl-CoA dehydrogenase (3-oxotetradecanoyl-CoA) | 3-Oxotetradecanoyl-CoA + H+ + Nicotinamide adenine dinucleotide - reduced <-> (S)-3-Hydroxytetradecanoyl-CoA + Nicotinamide adenine dinucleotide | cytosol | 1.1.1.35, 1.1.1.211 | fadB or fadJ | -
3-hydroxyacyl-CoA dehydratase (3-hydroxytetradecanoyl-CoA) | (S)-3-Hydroxytetradecanoyl-CoA <-> H2O + Trans-Tetradec-2-enoyl-CoA | cytosol | 4.2.1.17, 4.2.1.74 | fadB or fadJ | -
Acyl-CoA dehydrogenase (tetradecanoyl-CoA) | Flavin adenine dinucleotide oxidized + Tetradecanoyl-CoA (n-C14:0CoA) <-> Flavin adenine dinucleotide reduced + Trans-Tetradec-2-enoyl-CoA | cytosol | 1.3.99.3, 1.3.8.9, 1.3.99.-, 1.3.3.6, 1.3.8.8, 1.3.8.7 | fadE | -
3-cis-2-trans-enoyl-CoA isomerase | Tetradecenoyl-CoA (n-C14:1CoA) <-> Trans-Tetradec-2-enoyl-CoA | cytosol | 5.3.3.8 | fadB | -
Acetyl-CoA C-acyltransferase (tetradecanoyl-CoA) (r) | Acetyl-CoA + Tetradecanoyl-CoA (n-C14:0CoA) <-> 3-Oxohexadecanoyl-CoA + Coenzyme A | cytosol | 2.3.1.9, 2.3.1.16, 2.3.1.155 | fadI or fadA | -
3-hydroxyacyl-CoA dehydrogenase (3-oxohexadecanoyl-CoA) | 3-Oxohexadecanoyl-CoA + H+ + Nicotinamide adenine dinucleotide - reduced <-> (S)-3-Hydroxyhexadecanoyl-CoA + Nicotinamide adenine dinucleotide | cytosol | 1.1.1.35, 1.1.1.211 | fadB or fadJ | -
3-hydroxyacyl-CoA dehydratase (3-hydroxyhexadecanoyl-CoA) | (S)-3-Hydroxyhexadecanoyl-CoA <-> H2O + Trans-Hexadec-2-enoyl-CoA | cytosol | 4.2.1.17, 4.2.1.74 | fadB or fadJ | -
Acyl-CoA dehydrogenase (hexadecanoyl-CoA) | Flavin adenine dinucleotide oxidized + Palmitoyl-CoA (n-C16:0CoA) <-> Flavin adenine dinucleotide reduced + Trans-Hexadec-2-enoyl-CoA | cytosol | 1.3.99.3, 1.3.8.9, 1.3.99.-, 1.3.3.6, 1.3.8.8, 1.3.8.7 | fadE | -
3-cis-2-trans-enoyl-CoA isomerase | Hexadecenoyl-CoA (n-C16:1CoA) <-> Trans-Hexadec-2-enoyl-CoA | cytosol | 5.3.3.8 | fadB | -
Acetyl-CoA carboxylase | Acetyl-CoA + ATP + Bicarbonate -> ADP + H+ + Malonyl CoA + Phosphate | cytosol | 6.4.1.2 | accA and accD and accB and accC | -
Malonyl-CoA-ACP transacylase | Acyl carrier protein + Malonyl CoA <-> Coenzyme A + Malonyl-[acyl-carrier protein] | cytosol | 2.3.1.85, 2.3.1.86, 2.3.1.0, 2.3.1.39, 2.3.1.- | acpP and fabD | -
Beta-ketoacyl-ACP synthase | Acetyl-ACP + H+ + Malonyl-[acyl-carrier protein] -> Acyl carrier protein + Acetoacetyl-ACP + CO2 | cytosol | 2.3.1.180, 2.3.1.85, 2.3.1.86, 2.3.1.179, 2.3.1.-, 2.3.1.41 | fabB or fabF | -
Acetyl-CoA ACP transacylase | Acyl carrier protein + Acetyl-CoA <-> Acetyl-ACP + Coenzyme A | cytosol | 2.3.1.180, 2.3.1.85, 2.3.1.86, 2.3.1.179, 2.3.1.-, 2.3.1.38, 2.3.1.41 | acpP and fabH | -
Beta-ketoacyl-ACP synthase (2) | Acetyl-CoA + H+ + Malonyl-[acyl-carrier protein] -> Acetoacetyl-ACP + CO2 + Coenzyme A | cytosol | 2.3.1.180 | fabH | -
Malonyl-ACP decarboxylase | H+ + Malonyl-[acyl-carrier protein] -> Acetyl-ACP + CO2 | cytosol | 4.1.1.87 | fabB | -
Acyl-CoA dehydrogenase (octadecanoyl-CoA) | Flavin adenine dinucleotide oxidized + Stearoyl-CoA (n-C18:0CoA) <-> Flavin adenine dinucleotide reduced + Trans-Octadec-2-enoyl-CoA | cytosol | - | fadE | -
3-cis-2-trans-enoyl-CoA isomerase | Octadecenoyl-CoA (n-C18:1CoA) <-> Trans-Octadec-2-enoyl-CoA | cytosol | 5.3.3.8 | fadB | -
3-hydroxyacyl-CoA dehydratase (3-hydroxyoctadecanoyl-CoA) | (S)-3-Hydroxyoctadecanoyl-CoA <-> H2O + Trans-Octadec-2-enoyl-CoA | cytosol | 4.2.1.134, 4.2.1.17 | fadB or fadJ | -
3-hydroxyacyl-CoA dehydrogenase (3-oxooctadecanoyl-CoA), peroxisomal | 3-Oxooctadecanoyl-CoA + H+ + Nicotinamide adenine dinucleotide - reduced <-> (S)-3-Hydroxyoctadecanoyl-CoA + Nicotinamide adenine dinucleotide | cytosol | 1.1.1.35 | fadB or fadJ | -

Genes: atoB, fadI, fadA, accA, accD, accB, accC, fadE, acpP, fabH, fadB, fadJ, fabB, fabF, fabD